Butanoate metabolism in Listeria monocytogenes ATCC 19115
Subsystem of Listeria_monocytogenes_4b_F2365 (opencobra/cobratoolbox), a genome-scale metabolic model of Listeria monocytogenes ATCC 19115. It holds 5 reactions and 3 genes.

1. Acetyl-CoA:acetoacetyl-CoA transferase, reversible
   Acetoacetyl-CoA + acetate <=> Acetyl-CoA + acetoacetate  (cytosol)
   Genes: 265669.14.peg.2191

2. acetoin dehydrogenase complex
   CoA + NAD+ + (R)-Acetoin <=> H+ + Acetyl-CoA + acetaldehyde + NADH  (cytosol)

3. Acetyl-CoA:butyrate-CoA transferase, reversible
   acetate + Butanoyl-CoA <=> Acetyl-CoA + butyrate  (cytosol)
   Genes: 265669.14.peg.2191

4. Butyrate kinase, reversible, EC 2.7.2.7
   ATP + butyrate <=> ADP + Butanoyl phosphate  (cytosol)
   Genes: 265669.14.peg.1380

5. acetolactate decarboxylase, EC 4.1.1.5
   H+ + (S)-2-Acetolactate => CO2 + (R)-Acetoin  (cytosol)
   Genes: 265669.14.peg.2000